1386087.3 (emmamglass/Bacterial_Pathogens_GENRE_Database): Vitamin B6 metabolism
Organism: Neisseria meningitidis LNP21362
12 reactions and 8 genes.
The model file names no subsystems; reactions are grouped by the subsystem or pathway that their identifiers have in BiGG, VMH, KEGG or MetaCyc, so a group may be only a fragment of its pathway.
The model names genes by KEGG entries, such as nmw:NMAA_1357. These are probably homologs, not this organism's own genes.

reaction | equation | compartment | EC | gene rule | PMID
O-Phospho-4-hydroxy-L-threonine:2-oxoglutarate aminotransferase | 4-(Phosphonooxy)-threonine + 2-Oxoglutarate <=> 2-Oxo-3-hydroxy-4-phosphobutanoate + L-Glutamate | cytosol | 2.6.1.52 | nmw:NMAA_1357 | -
R07456 | Pyridoxal phosphate + L-Glutamate => L-Glutamine + Glyceraldehyde3-phosphate + D-Ribulose5-phosphate | cytosol | - | cef:CE1779 | -
Pyridoxal 5-Phosphate Synthase | L-Glutamine + Glyceraldehyde3-phosphate + D-Ribulose5-phosphate => 3 H2O + Phosphate + Pyridoxal phosphate + L-Glutamate + H+ | cytosol | - | - | -
1.4.3.5 (Plastidal) | Pyridoxamine phosphate + H2O + O2 => NH3 + Pyridoxal phosphate + H2O2 | cytosol | 1.4.3.5 | mass:CR152_11255 or nme:NMB1360 | -
Pyridoxine:oxygen oxidoreductase (deaminating) | Pyridoxol + O2 => Pyridoxal + H2O2 | cytosol | 1.1.3.12, 1.4.3.5 | mass:CR152_11255 or nme:NMB1360 | -
Pyridoxamine:oxygen oxidoreductase (deaminating) | PM + H2O + O2 => NH3 + H2O2 + Pyridoxal | cytosol | 1.4.3.5 | mass:CR152_11255 or nme:NMB1360 | -
O-Phospho-4-hydroxy-L-threonine phospho-lyase (adding water) | H2O + 4-(Phosphonooxy)-threonine => 4-Hydroxy-L-threonine + Phosphate | cytosol | 4.2.3.1 | nmi:NMO_1082 | -
NAD-dependent threonine 4-phosphate dehydrogenase | NAD + 4-(Phosphonooxy)-threonine <=> 2-Amino-3-oxo-4-phosphonooxybutyrate + NADH + H+ | cytosol | 1.1.1.262 | nmp:NMBB_0207 | -
rxn05116 | H+ + 2-Amino-3-oxo-4-phosphonooxybutyrate => CO2 + 3-Amino-2-oxopropyl phosphate | cytosol | - | nmp:NMBB_0207 | -
pyridoxine 5'-phosphate synthase | 3-Amino-2-oxopropyl phosphate + 1-deoxy-D-xylulose5-phosphate => Pyridoxine phosphate + 2 H2O + Phosphate + H+ | cytosol | 2.6.99.2 | ngk:NGK_1790 or ctt:CtCNB1_0984 | -
1.4.3.5 (Plastidal) | O2 + Pyridoxine phosphate => Pyridoxal phosphate + H2O2 | cytosol | 1.4.3.5 | mass:CR152_11255 or nme:NMB1360 | -
Atp:Pyridoxine 5'-Phosphotransferase | ATP + Pyridoxol <=> ADP + H+ + Pyridoxine phosphate | cytosol | 2.7.1.-, 2.7.1.35 | - | -

Genes: nmw:NMAA_1357, ngk:NGK_1790, ctt:CtCNB1_0984, cef:CE1779, mass:CR152_11255, nme:NMB1360, nmi:NMO_1082, nmp:NMBB_0207